Cardiolipin Biosynthesis CL(i-14:0/18:2(9Z,11Z)/19:0/20:0) (SMP0702744)

Organism: Rattus norvegicus
Category: Metabolite Pathway / Metabolic
Propagated by homology from SMP0242252

Description
Cardiolipin (CL) is an important component of the inner mitochondrial membrane where it constitutes about 20% of the total lipid composition. It is essential for the optimal function of numerous enzymes that are involved in mitochondrial energy metabolism (Wikipedia). Cardiolipin biosynthesis occurs mainly in the mitochondria, but there also exists an alternative synthesis route for CDP-diacylglycerol that takes place in the endoplasmic reticulum. This second route may supplement this pathway. All membrane-localized enzymes are coloured dark green in the image. First, dihydroxyacetone phosphate (or glycerone phosphate) from glycolysis is used by the cytosolic enzyme glycerol-3-phosphate dehydrogenase [NAD(+)] to synthesize sn-glycerol 3-phosphate. Second, the mitochondrial outer membrane enzyme glycerol-3-phosphate acyltransferase esterifies an acyl-group to the sn-1 position of sn-glycerol 3-phosphate to form 1-acyl-sn-glycerol 3-phosphate (lysophosphatidic acid or LPA). Third, the enzyme 1-acyl-sn-glycerol-3-phosphate acyltransferase converts LPA into phosphatidic acid (PA or 1,2-diacyl-sn-glycerol 3-phosphate) by esterifying an acyl-group to the sn-2 position of the glycerol backbone. PA is then transferred to the inner mitochondrial membrane to continue cardiolipin synthesis. Fourth, magnesium-dependent phosphatidate cytidylyltransferase catalyzes the conversion of PA into CDP-diacylglycerol. Fifth, CDP-diacylglycerol--glycerol-3-phosphate 3-phosphatidyltransferase synthesizes phosphatidylglycerophosphate (PGP). Sixth, phosphatidylglycerophosphatase and protein-tyrosine phosphatase dephosphorylates PGP to form phosphatidylglycerol (PG). Last, cardiolipin synthase catalyzes the synthesis of cardiolipin by transferring a phosphatidyl group from a second CDP-diacylglycerol to PG. It requires a divalent metal cation cofactor.

References
PMID 15057822, PMID 22673903, PMID 15489334, PMID 15632090